MAPK signaling pathway - yeast in Saccharomyces cerevisiae S288C
Subsystem of The Consensus Genome-Scale Metabolic Model of Yeast (SystemsBioinformatics/pub-data), a genome-scale metabolic model of Saccharomyces cerevisiae S288C. It holds 30 reactions and 13 genes.

- UDP-D-glucose [cytoplasm] -> (1->3)-beta-D-glucan [cell envelope] + H+ [cytoplasm] + UDP [cytoplasm]. 1,3-beta-glucan synthase (EC 2.4.1.34), encoded by GSC2 [YGR032W] or FKS3 [YMR306W] or (FKS1 [YLR342W] and ELO2 [YCR034W]). NOTES: MetaNetX ID curated (PR #220)
- 2 hydrogen peroxide -> 2 H2O + oxygen in the cytoplasm. catalase (EC 1.11.1.6), encoded by CTT1 [YGR088W]. NOTES: KEGG ID curated (PR #220)
- 2 hydrogen peroxide -> 2 H2O + oxygen in the peroxisome. catalase (EC 1.11.1.6), encoded by CTA1 [YDR256C].
- dihydroxyacetone phosphate + H+ + NADH -> glycerol 3-phosphate + NAD in the cytoplasm. glycerol-3-phosphate dehydrogenase (NAD) (EC 1.1.1.8), encoded by GPD1 [YDL022W] or GPD2 [YOL059W].
- dihydroxyacetone phosphate + H+ + NADH -> glycerol 3-phosphate + NAD in the mitochondrion. glycerol-3-phosphate dehydrogenase (NAD) (EC 1.1.1.8), encoded by GPD2 [YOL059W].
- H+ + methylglyoxal + NADPH -> (S)-lactaldehyde + NADP(+) in the cytoplasm. L-lactaldehyde:NADP+ 1-oxidoreductase (EC 1.1.1.-, 1.1.1.21, 1.1.1.265, 1.1.1.283), encoded by GRE3 [YHR104W] or GRE2 [YOL151W].
- H+ + ATP + 1-phosphatidyl-1D-myo-inositol (1-16:0, 2-16:1) -> ADP + 1-phosphatidyl-1D-myo-inositol 4-phosphate (1-16:0, 2-16:1) in the cell envelope. phosphatidylinositol 4-kinase (1-16:0, 2-16:1), cell envelope (EC 2.7.1.67), encoded by LSB6 [YJL100W] or STT4 [YLR305C]. NOTES: model.S(600,1504) curated (PR #222)
- H+ + ATP + 1-phosphatidyl-1D-myo-inositol 4-phosphate (1-16:0, 2-16:1) -> ADP + 1-phosphatidyl-1D-myo-inositol 4,5-bisphosphate (1-16:0, 2-16:1) in the cell envelope. PI 4-P 5-kinase (1-16:0, 2-16:1), cell envelope (EC 2.7.1.68), encoded by MSS4 [YDR208W]. NOTES: model.S(600,1552) curated (PR #222)
- H+ + ATP + 1-phosphatidyl-1D-myo-inositol (1-16:1, 2-16:1) -> ADP + 1-phosphatidyl-1D-myo-inositol 4-phosphate (1-16:1, 2-16:1) in the cell envelope. phosphatidylinositol 4-kinase (1-16:1, 2-16:1), cell envelope (EC 2.7.1.67), encoded by LSB6 [YJL100W] or STT4 [YLR305C]. NOTES: model.S(600,1505) curated (PR #222)
- H+ + ATP + 1-phosphatidyl-1D-myo-inositol 4-phosphate (1-16:1, 2-16:1) -> ADP + 1-phosphatidyl-1D-myo-inositol 4,5-bisphosphate (1-16:1, 2-16:1) in the cell envelope. PI 4-P 5-kinase (1-16:1, 2-16:1), cell envelope (EC 2.7.1.68), encoded by MSS4 [YDR208W]. NOTES: model.S(600,1553) curated (PR #222)
- H+ + ATP + 1-phosphatidyl-1D-myo-inositol (1-18:0, 2-16:1) -> ADP + 1-phosphatidyl-1D-myo-inositol 4-phosphate (1-18:0, 2-16:1) in the cell envelope. phosphatidylinositol 4-kinase (1-18:0, 2-16:1), cell envelope (EC 2.7.1.67), encoded by LSB6 [YJL100W] or STT4 [YLR305C]. NOTES: model.S(600,1506) curated (PR #222)
- H+ + ATP + 1-phosphatidyl-1D-myo-inositol 4-phosphate (1-18:0, 2-16:1) -> ADP + 1-phosphatidyl-1D-myo-inositol 4,5-bisphosphate (1-18:0, 2-16:1) in the cell envelope. PI 4-P 5-kinase (1-18:0, 2-16:1), cell envelope (EC 2.7.1.68), encoded by MSS4 [YDR208W]. NOTES: model.S(600,1554) curated (PR #222)
- H+ + ATP + 1-phosphatidyl-1D-myo-inositol (1-18:1, 2-16:1) -> ADP + 1-phosphatidyl-1D-myo-inositol 4-phosphate (1-18:1, 2-16:1) in the cell envelope. phosphatidylinositol 4-kinase (1-18:1, 2-16:1), cell envelope (EC 2.7.1.67), encoded by LSB6 [YJL100W] or STT4 [YLR305C]. NOTES: model.S(600,1507) curated (PR #222)
- H+ + ATP + 1-phosphatidyl-1D-myo-inositol 4-phosphate (1-18:1, 2-16:1) -> ADP + 1-phosphatidyl-1D-myo-inositol 4,5-bisphosphate (1-18:1, 2-16:1) in the cell envelope. PI 4-P 5-kinase (1-18:1, 2-16:1), cell envelope (EC 2.7.1.68), encoded by MSS4 [YDR208W]. NOTES: model.S(600,1555) curated (PR #222)
- H+ + ATP + 1-phosphatidyl-1D-myo-inositol (1-16:0, 2-18:1) -> ADP + 1-phosphatidyl-1D-myo-inositol 4-phosphate (1-16:0, 2-18:1) in the cell envelope. phosphatidylinositol 4-kinase (1-16:0, 2-18:1), cell envelope (EC 2.7.1.67), encoded by LSB6 [YJL100W] or STT4 [YLR305C]. NOTES: model.S(600,1508) curated (PR #222)
- H+ + ATP + 1-phosphatidyl-1D-myo-inositol 4-phosphate (1-16:0, 2-18:1) -> ADP + 1-phosphatidyl-1D-myo-inositol 4,5-bisphosphate (1-16:0, 2-18:1) in the cell envelope. PI 4-P 5-kinase (1-16:0, 2-18:1), cell envelope (EC 2.7.1.68), encoded by MSS4 [YDR208W]. NOTES: model.S(600,1556) curated (PR #222)
- H+ + ATP + 1-phosphatidyl-1D-myo-inositol (1-16:1, 2-18:1) -> ADP + 1-phosphatidyl-1D-myo-inositol 4-phosphate (1-16:1, 2-18:1) in the cell envelope. phosphatidylinositol 4-kinase (1-16:1, 2-18:1), cell envelope (EC 2.7.1.67), encoded by LSB6 [YJL100W] or STT4 [YLR305C]. NOTES: model.S(600,1509) curated (PR #222)
- H+ + ATP + 1-phosphatidyl-1D-myo-inositol 4-phosphate (1-16:1, 2-18:1) -> ADP + 1-phosphatidyl-1D-myo-inositol 4,5-bisphosphate (1-16:1, 2-18:1) in the cell envelope. PI 4-P 5-kinase (1-16:1, 2-18:1), cell envelope (EC 2.7.1.68), encoded by MSS4 [YDR208W]. NOTES: model.S(600,1557) curated (PR #222)
- H+ + ATP + 1-phosphatidyl-1D-myo-inositol (1-18:0, 2-18:1) -> ADP + 1-phosphatidyl-1D-myo-inositol 4-phosphate (1-18:0, 2-18:1) in the cell envelope. phosphatidylinositol 4-kinase (1-18:0, 2-18:1), cell envelope (EC 2.7.1.67), encoded by LSB6 [YJL100W] or STT4 [YLR305C]. NOTES: model.S(600,1510) curated (PR #222)
- H+ + ATP + 1-phosphatidyl-1D-myo-inositol 4-phosphate (1-18:0, 2-18:1) -> ADP + 1-phosphatidyl-1D-myo-inositol 4,5-bisphosphate (1-18:0, 2-18:1) in the cell envelope. PI 4-P 5-kinase (1-18:0, 2-18:1), cell envelope (EC 2.7.1.68), encoded by MSS4 [YDR208W]. NOTES: model.S(600,1558) curated (PR #222)
- H+ + ATP + 1-phosphatidyl-1D-myo-inositol (1-18:1, 2-18:1) -> ADP + 1-phosphatidyl-1D-myo-inositol 4-phosphate (1-18:1, 2-18:1) in the cell envelope. phosphatidylinositol 4-kinase (1-18:1, 2-18:1), cell envelope (EC 2.7.1.67), encoded by LSB6 [YJL100W] or STT4 [YLR305C]. NOTES: model.S(600,1511) curated (PR #222)
- H+ + ATP + 1-phosphatidyl-1D-myo-inositol 4-phosphate (1-18:1, 2-18:1) -> ADP + 1-phosphatidyl-1D-myo-inositol 4,5-bisphosphate (1-18:1, 2-18:1) in the cell envelope. PI 4-P 5-kinase (1-18:1, 2-18:1), cell envelope (EC 2.7.1.68), encoded by MSS4 [YDR208W]. NOTES: model.S(600,1559) curated (PR #222)
- ATP + H+ + 1-phosphatidyl-1D-myo-inositol 4-phosphate (1-16:0, 2-16:1) -> ADP + 1-phosphatidyl-1D-myo-inositol 4,5-bisphosphate (1-16:0, 2-16:1) in the nucleus. PI 4-P 5-kinase (1-16:0, 2-16:1), nucleus (EC 2.7.1.68), encoded by MSS4 [YDR208W]. NOTES: model.S(607,1544) curated (PR #222)
- ATP + H+ + 1-phosphatidyl-1D-myo-inositol 4-phosphate (1-16:1, 2-16:1) -> ADP + 1-phosphatidyl-1D-myo-inositol 4,5-bisphosphate (1-16:1, 2-16:1) in the nucleus. PI 4-P 5-kinase (1-16:1, 2-16:1), nucleus (EC 2.7.1.68), encoded by MSS4 [YDR208W]. NOTES: model.S(607,1545) curated (PR #222)
- ATP + H+ + 1-phosphatidyl-1D-myo-inositol 4-phosphate (1-18:0, 2-16:1) -> ADP + 1-phosphatidyl-1D-myo-inositol 4,5-bisphosphate (1-18:0, 2-16:1) in the nucleus. PI 4-P 5-kinase (1-18:0, 2-16:1), nucleus (EC 2.7.1.68), encoded by MSS4 [YDR208W]. NOTES: model.S(607,1546) curated (PR #222)
- ATP + H+ + 1-phosphatidyl-1D-myo-inositol 4-phosphate (1-18:1, 2-16:1) -> ADP + 1-phosphatidyl-1D-myo-inositol 4,5-bisphosphate (1-18:1, 2-16:1) in the nucleus. PI 4-P 5-kinase (1-18:1, 2-16:1), nucleus (EC 2.7.1.68), encoded by MSS4 [YDR208W]. NOTES: model.S(607,1547) curated (PR #222)
- ATP + H+ + 1-phosphatidyl-1D-myo-inositol 4-phosphate (1-16:0, 2-18:1) -> ADP + 1-phosphatidyl-1D-myo-inositol 4,5-bisphosphate (1-16:0, 2-18:1) in the nucleus. PI 4-P 5-kinase (1-16:0, 2-18:1), nucleus (EC 2.7.1.68), encoded by MSS4 [YDR208W]. NOTES: model.S(607,1548) curated (PR #222)
- ATP + H+ + 1-phosphatidyl-1D-myo-inositol 4-phosphate (1-16:1, 2-18:1) -> ADP + 1-phosphatidyl-1D-myo-inositol 4,5-bisphosphate (1-16:1, 2-18:1) in the nucleus. PI 4-P 5-kinase (1-16:1, 2-18:1), nucleus (EC 2.7.1.68), encoded by MSS4 [YDR208W]. NOTES: model.S(607,1549) curated (PR #222)
- ATP + H+ + 1-phosphatidyl-1D-myo-inositol 4-phosphate (1-18:0, 2-18:1) -> ADP + 1-phosphatidyl-1D-myo-inositol 4,5-bisphosphate (1-18:0, 2-18:1) in the nucleus. PI 4-P 5-kinase (1-18:0, 2-18:1), nucleus (EC 2.7.1.68), encoded by MSS4 [YDR208W]. NOTES: model.S(607,1550) curated (PR #222)
- ATP + H+ + 1-phosphatidyl-1D-myo-inositol 4-phosphate (1-18:1, 2-18:1) -> ADP + 1-phosphatidyl-1D-myo-inositol 4,5-bisphosphate (1-18:1, 2-18:1) in the nucleus. PI 4-P 5-kinase (1-18:1, 2-18:1), nucleus (EC 2.7.1.68), encoded by MSS4 [YDR208W]. NOTES: model.S(607,1551) curated (PR #222)